Sulfur relay system - Peribacillus sp. S4
KEGG pathway pers04122
Organism: Peribacillus sp. S4 (Prokaryotes > Bacteria > Bacilli > Peribacillus)
The steps and any description are KEGG's general ones. This genome's genes are matched to them by orthology.
Only part of this genome's gene assignments is listed here.
Class: Genetic Information Processing > Folding, sorting and degradation

Ubiquitin and ubiquitin-like proteins (Ubls) are signalling messengers that control many cellular functions, such as cell proliferation, apoptosis, and DNA repair. It is suggested that Ub-protein modification evolved from prokaryotic sulfurtransfer systems. Molybdenum cofactor (Moco) and thiamin are sulfur-containing cofactors whose biosynthesis includes a key sulfur transfer step that uses unique sulfur carrier proteins, MoaD and ThiS. Ubiquitin, MoaD, and ThiS are all structurally related proteins whose C-termini are activated through adenylation by homologous E1-like enzymes. s2T biosynthesis may share similar chemistry with Moco and thiamin synthesis. In Saccharomyces cerevisiae, Urm1 and Uba4 function as part of a ubl protein conjugation system, though they have sequence homology to bacterial sulfur-transfer enzymes and the ability to function in sulfur transfer.

Interactions and regulation (reference wiring, genes placed by orthology):
thiI binds ACJ9PY_11105 [thiF].
thiS activates ACJ9PY_11105 [thiF].

Genes:
mnmA (ACJ9PY_18120): tRNA-uridine 2-sulfurtransferase [K00566; EC 2.8.1.13]
ACJ9PY_11105: thiazole biosynthesis adenylyltransferase ThiF [K03148; EC 2.7.7.73]
thiI (ACJ9PY_19505): tRNA uracil 4-sulfurtransferase [K03151; EC 2.8.1.4]
thiS (ACJ9PY_11095): sulfur carrier protein [K03154]
moaD (ACJ9PY_26215): sulfur-carrier protein [K03636]
moaC (ACJ9PY_01635): cyclic pyranopterin monophosphate synthase [K03637; EC 4.6.1.17]
moaA (ACJ9PY_06190): GTP 3',8-cyclase [K03639; EC 4.1.99.22]
